A KEGG organism pathway
Organism: Serratia sp. JSRIV001 (Prokaryotes > Bacteria > Enterobacteria > Serratia)
Genes are placed on KEGG's reference pathway by orthology. The organism may not use every step.
Only part of this genome's gene assignments is listed here.

## Genes
* gapA (KGP17_14215): glyceraldehyde 3-phosphate dehydrogenase (phosphorylating) [K00134; EC 1.2.1.12]
* gap (KGP17_16805): glyceraldehyde 3-phosphate dehydrogenase (phosphorylating) [K00134; EC 1.2.1.12]

This pathway is Pathogenic Escherichia coli infection - Serratia sp. JSRIV001.
KEGG pathway serv05130
Class: Human Diseases > Infectious disease: bacterial
